A KEGG organism pathway
Organism: Serratia marcescens subsp. marcescens Db11 (Prokaryotes > Bacteria > Enterobacteria > Serratia)
Derived from the reference map by orthology, which does not show that the pathway is active here.

Reaction sequence 1
1) L-Aspartate => Iminoaspartate. L-Aspartate + Oxygen <=> Iminoaspartate + Hydrogen peroxide (R00481, EC 1.4.3.16). Catalysed by L-aspartate oxidase: nadB (SMDB11_3065). Alternatively: L-Aspartate + NAD+ <=> Iminoaspartate + NADH + H+ (R07410, EC 1.4.1.21). Catalysed by aspartate dehydrogenase: SMDB11_3365. Alternatively: L-Aspartate + NADP+ <=> Iminoaspartate + NADPH + H+ (R07407, EC 1.4.1.21). Catalysed by aspartate dehydrogenase: SMDB11_3365.
2) Iminoaspartate => Quinolinate. Quinolinate + 2 H2O + Orthophosphate <=> Iminoaspartate + Glycerone phosphate (R04292, EC 2.5.1.72). Catalysed by quinolinate synthase: nadA (SMDB11_0527).
3) Quinolinate => Nicotinate D-ribonucleotide. Nicotinate D-ribonucleotide + Diphosphate + CO2 <=> Quinolinate + 5-Phospho-alpha-D-ribose 1-diphosphate (R03348, EC 2.4.2.19). Catalysed by nicotinate-nucleotide pyrophosphorylase (carboxylating): nadC (SMDB11_0094).
4) Nicotinate D-ribonucleotide <=> Deamino-NAD+. ATP + Nicotinate D-ribonucleotide <=> Diphosphate + Deamino-NAD+ (R03005, EC 2.7.7.1, 2.7.7.18). Catalysed by nicotinate-nucleotide adenylyltransferase: nadD (SMDB11_0447); HTH-type transcriptional regulator, transcriptional repressor of NAD biosynthesis genes: nadR (SMDB11_4747).
5) Deamino-NAD+ => NAD+. ATP + Deamino-NAD+ + L-Glutamine + H2O <=> AMP + Diphosphate + NAD+ + L-Glutamate (R00257, EC 6.3.5.1). Catalysed by NAD+ synthase (glutamine-hydrolysing): SMDB11_3038.

Reaction sequence 2
1) Nicotinate => 6-Hydroxynicotinate. Nicotinate + H2O + 2 Ferricytochrome <=> 6-Hydroxynicotinate + 2 Ferrocytochrome + 2 H+ (R09473, EC 1.17.2.1). Catalysed by nicotinate dehydrogenase subunit A: SMDB11_1757, SMDB11_1586; nicotinate dehydrogenase subunit B: SMDB11_1587, SMDB11_1756.
2) 6-Hydroxynicotinate => 2,5-Dihydroxypyridine. 6-Hydroxynicotinate + NADH + Oxygen + H+ <=> 2,5-Dihydroxypyridine + NAD+ + CO2 + H2O (R08764, EC 1.14.13.114). Catalysed by 6-hydroxynicotinate 3-monooxygenase: SMDB11_1583.
3) 2,5-Dihydroxypyridine => N-Formylmaleamic acid. 2,5-Dihydroxypyridine + Oxygen <=> N-Formylmaleamic acid (R09125, EC 1.13.11.9). Catalysed by 2,5-dihydroxypyridine 5,6-dioxygenase: SMDB11_1584.
4) N-Formylmaleamic acid => Maleamate. N-Formylmaleamic acid + H2O <=> Maleamate + Formate (R09126, EC 3.5.1.106). Catalysed by N-formylmaleamate deformylase: SMDB11_1582.
5) Maleamate => Maleic acid. Maleic acid + Ammonia <=> Maleamate + H2O (R03540, EC 3.5.1.107). Catalysed by maleamate amidohydrolase: SMDB11_1580.
6) Maleic acid <=> Fumarate (R01087, EC 5.2.1.1). Catalysed by maleate isomerase: maiA (SMDB11_1581).

Further reactions
* Succinate semialdehyde => Succinate. Succinate semialdehyde + NAD+ + H2O <=> Succinate + NADH + H+ (R00713, EC 1.2.1.16). Catalysed by succinate-semialdehyde dehydrogenase / glutarate-semialdehyde dehydrogenase: gabD (SMDB11_2367), SMDB11_3544, SMDB11_1787, SMDB11_3352.
* Succinate semialdehyde => Succinate. Succinate semialdehyde + NADP+ + H2O <=> Succinate + NADPH + H+ (R00714, EC 1.2.1.16, 1.2.1.79). Catalysed by succinate-semialdehyde dehydrogenase / glutarate-semialdehyde dehydrogenase: gabD, SMDB11_3544, SMDB11_1787, SMDB11_3352.
* Nicotinate D-ribonucleotide <=> Nicotinate. Nicotinate D-ribonucleotide + Diphosphate + ADP + Orthophosphate <=> Nicotinate + 5-Phospho-alpha-D-ribose 1-diphosphate + ATP + H2O + H+ (R01724, EC 6.3.4.21). Catalysed by nicotinate phosphoribosyltransferase: pncB (SMDB11_1016).
* Nicotinate D-ribonucleotide => Nicotinate D-ribonucleoside. Nicotinate D-ribonucleotide + H2O <=> Nicotinate D-ribonucleoside + Orthophosphate (R03346, EC 3.1.3.5). Catalysed by 5'-nucleotidase: nagD (SMDB11_0469); 5'/3'-nucleotidase: surE (SMDB11_0139); 5'-nucleotidase / UDP-sugar diphosphatase: ushA (SMDB11_0391).
* Nicotinate D-ribonucleoside <=> Nicotinate. Nicotinate D-ribonucleoside + Orthophosphate <=> Nicotinate + alpha-D-Ribose 1-phosphate + H+ (R02295, EC 2.4.2.1). Catalysed by purine-nucleoside phosphorylase: xapA (SMDB11_3494); purine-nucleoside phosphorylase: deoD (SMDB11_4743).
* Deamino-NAD+ => Nicotinate D-ribonucleotide. Deamino-NAD+ + H2O <=> AMP + Nicotinate D-ribonucleotide (R03004, EC 3.6.1.22, 3.6.1.9). Catalysed by NAD+ diphosphatase: nudC (SMDB11_4390); nucleoside triphosphate diphosphatase: mazG (SMDB11_0110).
* Nicotinamide => Nicotinate. Nicotinamide + H2O <=> Nicotinate + Ammonia (R01268, EC 3.5.1.19). Catalysed by nicotinamidase/pyrazinamidase: pncA (SMDB11_1993).
* NAD+ => Nicotinamide D-ribonucleotide. NAD+ + H2O <=> AMP + Nicotinamide D-ribonucleotide (R00103, EC 3.6.1.22, 3.6.1.9). Catalysed by NAD+ diphosphatase: nudC; nucleoside triphosphate diphosphatase: mazG.
* Nicotinamide D-ribonucleotide <=> NAD+. ATP + Nicotinamide D-ribonucleotide <=> Diphosphate + NAD+ (R00137, EC 2.7.7.1, 2.7.7.18). Catalysed by nicotinate-nucleotide adenylyltransferase: nadD; HTH-type transcriptional regulator, transcriptional repressor of NAD biosynthesis genes: nadR.
* NAD+ => NADP+. ATP + NAD+ <=> ADP + NADP+ (R00104, EC 2.7.1.23). Catalysed by NAD+ kinase: ppnK (SMDB11_3073).
* NAD+ <=> NADP+. NADPH + NAD+ <=> NADP+ + NADH (R00112, EC 1.6.1.1). Catalysed by NAD(P) transhydrogenase: sthA (SMDB11_3996).
* NAD+ => Nicotinamide. NAD+ + Histone N6-acetyl-L-lysine + H2O <=> Nicotinamide + Histone-L-lysine + O-Acetyl-ADP-ribose + H+ (R10633, EC 2.3.1.286). Catalysed by NAD-dependent protein deacetylase/lipoamidase: npdA (SMDB11_1282).
* NAD+ => Nicotinamide. NAD+ + Protein N6-acetyl-L-lysine + H2O <=> Nicotinamide + Protein lysine + O-Acetyl-ADP-ribose + H+ (R10634, EC 2.3.1.286). Catalysed by NAD-dependent protein deacetylase/lipoamidase: npdA.
* NAD+ <=> NADP+. NADPH + NAD+ + H+ <=> NADP+ + NADH + H+ (R13176, EC 7.1.1.1). Catalysed by proton-translocating NAD(P)+ transhydrogenase subunit alpha: pntA (SMDB11_1831); proton-translocating NAD(P)+ transhydrogenase subunit beta: pntB (SMDB11_1830).
* Nicotinamide D-ribonucleotide => Nicotinate D-ribonucleotide. Nicotinamide D-ribonucleotide + H2O <=> Nicotinate D-ribonucleotide + Ammonia (R02322, EC 3.5.1.42). Catalysed by nicotinamide-nucleotide amidase: SMDB11_0157.
* Nicotinamide D-ribonucleotide => Nicotinamide-beta-riboside. Nicotinamide D-ribonucleotide + H2O <=> Nicotinamide-beta-riboside + Orthophosphate (R02323, EC 3.1.3.5). Catalysed by 5'-nucleotidase: nagD; 5'/3'-nucleotidase: surE; 5'-nucleotidase / UDP-sugar diphosphatase: ushA.
* Nicotinamide-beta-riboside <=> Nicotinamide. Nicotinamide-beta-riboside + Orthophosphate <=> Nicotinamide + alpha-D-Ribose 1-phosphate (R02294, EC 2.4.2.1). Catalysed by purine-nucleoside phosphorylase: xapA; purine-nucleoside phosphorylase: deoD.
* Nicotinamide-beta-riboside => Nicotinamide D-ribonucleotide. ATP + Nicotinamide-beta-riboside <=> ADP + Nicotinamide D-ribonucleotide (R02324, EC 2.7.1.22). Catalysed by HTH-type transcriptional regulator, transcriptional repressor of NAD biosynthesis genes: nadR.

This pathway is Nicotinate and nicotinamide metabolism - Serratia marcescens subsp. marcescens Db11.
KEGG pathway smac00760
Class: Metabolism > Metabolism of cofactors and vitamins

Modules complete in this genome
* NAD biosynthesis, aspartate => quinolinate => NAD (M00115)
* Nicotinate degradation, nicotinate => fumarate (M00622)
